AGORA2 Enterococcus faecalis TX0470: Folate metabolism
Organism: Enterococcus faecalis TX0470
26 reactions and 26 genes.

- chorismate + L-glutamine -> 4-amino-4-deoxychorismate + L-glutamate in the cytosol. 4-amino-4-deoxychorismate synthase (EC 2.6.1.85), no gene assigned.
- 4-amino-4-deoxychorismate -> 4-Aminobenzoate + proton + Pyruvate in the cytosol. 4-aminobenzoate synthase (EC 4.1.3.38), encoded by WP_002407365.1.
- 2-Amino-4-hydroxy-6-hydroxymethyl-7,8-dihydropteridine + 4-Aminobenzoate -> Dihydropteroate + Water in the cytosol. dihydropteroate synthase (EC 2.5.1.15), encoded by (WP_002385125.1 or HMPREF9510_RS05970) or WP_002365659.1.
- ATP + Dihydropteroate + L-glutamate -> ADP + 7,8-Dihydrofolate + proton + hydrogenphosphate in the cytosol. dihydrofolate synthase (EC 6.3.2.12), encoded by 749507.3.491_11_19.peg.
- 7,8-Dihydrofolate + Nicotinamide adenine dinucleotide phosphate <-> Folate + Nicotinamide adenine dinucleotide phosphate - reduced in the cytosol. dihydrofolate reductase (EC 1.5.1.3), encoded by WP_002357568.1 or HMPREF9510_RS10965.
- 7,8-Dihydrofolate + proton + Nicotinamide adenine dinucleotide phosphate - reduced <-> Nicotinamide adenine dinucleotide phosphate + 5,6,7,8-Tetrahydrofolate in the cytosol. Dihydrofolate Reductase (EC 1.5.1.3), encoded by 749507.3.1286_12.peg or 749507.3.1480_12.peg.
- 5-formyltetrahydrofolate(2-) + L-glutamate <-> proton + N-Formyl-L-glutamate + 5,6,7,8-Tetrahydrofolate in the cytosol. 5-Formyltetrahydrofolate:L-glutamate N-formiminotransferase, encoded by WP_002368448.1 or HMPREF9510_RS17305.
- ATP + L-glutamate + 5,6,7,8-Tetrahydrofolate -> ADP + proton + hydrogenphosphate + Tetrahydrofolyl-[Glu](2) in the cytosol. TetrahydrofolateL-glutamate gamma-ligase (ADP-forming) (EC 6.3.2.17), encoded by 749507.3.491_11_19.peg.
- ATP + Formate + 5,6,7,8-Tetrahydrofolate -> 10-Formyltetrahydrofolate + ADP + hydrogenphosphate in the cytosol. Formate-Tetrahydrofolate Ligase (EC 6.3.2.17), encoded by WP_002369307.1 or HMPREF9510_RS16090.
- 10-Formyltetrahydrofolate + ATP + 4 L-glutamate -> 10-formyltetrahydrofolate-[Glu](5) + ADP + 3 Water + proton + hydrogenphosphate in the cytosol. Folylpolyglutamate Synthetase (10Fthf) (EC 6.3.2.17), encoded by HMPREF9510_RS05920 and HMPREF9510_RS05920.
- Water + 5,10-Methenyltetrahydrofolate <-> 10-Formyltetrahydrofolate + proton in the cytosol. Methenyltetrahydrofolate Cyclohydrolase (EC 3.5.4.9), encoded by (HMPREF9510_RS16090 or WP_002369307.1) or (HMPREF9510_RS09385 and HMPREF9510_RS09385).
- 5-Formiminotetrahydrofolate + L-glutamate <-> N-Formimidoyl-L-glutamate + proton + 5,6,7,8-Tetrahydrofolate in the cytosol. Glutamate formiminotransferase (EC 2.1.2.5) @ Glutamate formyltransferase, encoded by WP_002368448.1 or HMPREF9510_RS17305.
- Glycine + Nicotinamide adenine dinucleotide + 5,6,7,8-Tetrahydrofolate -> Carbon dioxide + 5,10-Methylenetetrahydrofolate + Nicotinamide adenine dinucleotide - reduced + Ammonium in the cytosol. Glycine Cleavage System (EC 2.1.2.10), encoded by WP_002360141.1 or HMPREF9510_RS15830.
- 5-Methyltetrahydrofolate + Nicotinamide adenine dinucleotide phosphate <-> 2 proton + 5,10-Methylenetetrahydrofolate + Nicotinamide adenine dinucleotide phosphate - reduced in the cytosol. methylenetetrahydrofolate reductase NADPH2 (EC 1.5.1.20), no gene assigned.
- 5,10-Methylenetetrahydrofolate + Nicotinamide adenine dinucleotide phosphate <-> 5,10-Methenyltetrahydrofolate + Nicotinamide adenine dinucleotide phosphate - reduced in the cytosol. Methylenetetrahydrofolate Dehydrogenase (NADP) (EC 1.5.1.5), encoded by HMPREF9510_RS09385 and HMPREF9510_RS09385.
- 5-formyltetrahydrofolate(2-) + proton <-> Water + 5,10-Methenyltetrahydrofolate in the cytosol. aminomethyltransferase, encoded by HMPREF9510_RS15830 or WP_002360141.1.
- N2-Formyl-N1-(5-phospho-D-ribosyl)glycinamide + 2 proton + 5,6,7,8-Tetrahydrofolate <-> N1-(5-Phospho-D-ribosyl)glycinamide + Water + 5,10-Methenyltetrahydrofolate in the cytosol. rxn03005, encoded by WP_002360141.1 or HMPREF9510_RS15830.
- 2-Amino-4-hydroxy-6-hydroxymethyl-7,8-dihydropteridine diphosphate + 4-Aminobenzoate -> Dihydropteroate + Diphosphate in the cytosol. dihydropteroate synthase (EC 2.5.1.15), encoded by 749507.3.500.peg.
- 7,8-dihydroneopterin 3-triphosphate(4-) + 3 Water -> Dihydroneopterin + 2 proton + 3 hydrogenphosphate in the cytosol. alkaline phosphatase (Dihydroneopterin) (EC 3.1.3.1), encoded by WP_002360109.1 or WP_002357548.1.
- Dihydroneopterin -> 2-Amino-4-hydroxy-6-hydroxymethyl-7,8-dihydropteridine + glycolaldehyde in the cytosol. dihydroneopterin aldolase (EC 4.1.2.25), encoded by 749507.3.504_7.peg.
- 2-Amino-4-hydroxy-6-hydroxymethyl-7,8-dihydropteridine + ATP -> 2-Amino-4-hydroxy-6-hydroxymethyl-7,8-dihydropteridine diphosphate + AMP + proton in the cytosol. 2-amino-4-hydroxy-6-hydroxymethyldihydropteridine diphosphokinase (EC 2.7.6.3), encoded by 749507.3.503.peg.
- meso-2,6-Diaminoheptanedioate + Water + Nicotinamide adenine dinucleotide phosphate <-> proton + L-2-Amino-6-oxopimelate + Nicotinamide adenine dinucleotide phosphate - reduced + Ammonium in the cytosol. Meso-diaminopimelate D-dehydrogenase (EC 1.4.1.16), encoded by 749507.3.1407.peg.
- GTP + Water -> Formamidopyrimidine nucleoside triphosphate in the cytosol. GTP 7, 8-8, 9-Dihydrolase (EC 3.5.4.16), encoded by HMPREF9510_RS05980 or (HMPREF9510_RS05785 or WP_002407116.1).
- Formamidopyrimidine nucleoside triphosphate + Water -> 2,5-Diaminopyrimidine nucleoside triphosphate + Formate + proton in the cytosol. Formamidopyrimidine Nucleoside Triphosphate 7, 8-8, 9-Dihydrolase (EC 3.5.4.16), encoded by HMPREF9510_RS05980 or (WP_002407116.1 or HMPREF9510_RS05785).
- 2,5-Diaminopyrimidine nucleoside triphosphate -> 2,5-Diamino-6-(5-triphosphoryl-3,4-trihydroxy-2-oxopentyl)- amino-4-oxopyrimidine in the cytosol. GTP 7, 8-8, 9-Dihydrolase (EC 3.5.4.16), encoded by HMPREF9510_RS05980 or (WP_002407116.1 or HMPREF9510_RS05785).
- 7,8-dihydroneopterin 3-triphosphate(4-) + Water -> 2,5-Diamino-6-(5-triphosphoryl-3,4-trihydroxy-2-oxopentyl)- amino-4-oxopyrimidine in the cytosol. 2-Amino-4-Hydroxy-6- (Erythro-1, 2, 3-Trihydroxypropyl) Dihydropteridine Triphosphate 7, 8-8, 9-Dihydrolase (EC 3.5.4.16), encoded by HMPREF9510_RS05980 or (WP_002407116.1 or HMPREF9510_RS05785).

Genes: WP_002368448.1, HMPREF9510_RS17305, WP_002407365.1, WP_002360109.1, WP_002357548.1, 749507.3.1407.peg, WP_002357568.1, HMPREF9510_RS10965, 749507.3.1286_12.peg, 749507.3.1480_12.peg, 749507.3.491_11_19.peg, 749507.3.504_7.peg, WP_002385125.1, HMPREF9510_RS05970, WP_002365659.1, 749507.3.500.peg, HMPREF9510_RS15830, WP_002360141.1, HMPREF9510_RS05920, WP_002369307.1, HMPREF9510_RS16090, 749507.3.503.peg, HMPREF9510_RS09385, HMPREF9510_RS05980, HMPREF9510_RS05785, WP_002407116.1